Citric Acid Cycle in Bacillus thermoamylovorans 1A1
Subsystem of EMBL GEMs Bacillus thermoamylovorans 1A1, a genome-scale metabolic model of Bacillus thermoamylovorans 1A1. It holds 10 reactions and 16 genes.
The model file names no subsystems; reactions are grouped by the subsystem or pathway that their identifiers have in BiGG, VMH, KEGG or MetaCyc, so a group may be only a fragment of its pathway.

- Fumarate + H2O <-> L-Malate in the cytosol. Fumarase (EC 4.2.1.2), encoded by WP_034767892.1.
- L-Malate + Nicotinamide adenine dinucleotide <-> H+ + Nicotinamide adenine dinucleotide - reduced + Oxaloacetate in the cytosol. Malate dehydrogenase (EC 1.1.1.37), encoded by WP_034771648.1 or WP_034772370.1.
- Acetyl-CoA + H2O + Oxaloacetate -> Citrate + Coenzyme A + H+ in the cytosol. Citrate synthase (EC 2.3.3.3), encoded by WP_034771650.1.
- Citrate <-> Isocitrate in the cytosol. Aconitase (EC 4.2.1.3), encoded by WP_081912314.1.
- Isocitrate + Nicotinamide adenine dinucleotide phosphate <-> 2-Oxoglutarate + CO2 + Nicotinamide adenine dinucleotide phosphate - reduced in the cytosol. Isocitrate dehydrogenase (NADP) (EC 1.1.1.42), encoded by WP_034771649.1.
- 2-Oxoglutarate + Coenzyme A + Nicotinamide adenine dinucleotide -> CO2 + Nicotinamide adenine dinucleotide - reduced + Succinyl-CoA in the cytosol. 2-Oxogluterate dehydrogenase (EC 2.3.1.61), encoded by WP_034769495.1 and WP_034772661.1 and WP_034772675.1.
- ATP + Coenzyme A + Succinate <-> ADP + Phosphate + Succinyl-CoA in the cytosol. Succinyl-CoA synthetase (ADP-forming) (EC 6.2.1.5), encoded by WP_034769750.1 and WP_034769752.1.
- 2-Oxoglutarate + H+ -> CO2 + Succinic semialdehyde in the cytosol. 2 oxoglutarate decarboxylase (EC 4.1.1.71), encoded by WP_034768561.1.
- L-Malate + Ubiquinone-8 -> Oxaloacetate + Ubiquinol-8 in the cytosol. Malate dehydrogenase (ubiquinone 8 as acceptor), encoded by WP_051989212.1.
- Flavin adenine dinucleotide reduced + Fumarate -> Flavin adenine dinucleotide oxidized + Succinate in the cytosol. Succinate dehydrogenase (EC 1.3.5.1), encoded by WP_034771584.1 and WP_034771587.1 and WP_034771589.1.